Generated by homology with MetaCyc database (JunGeng/Microbiota-D3): L-isoleucine biosynthesis I (from threonine)
Organism: Coprococcus eutactus ATCC 27759
4 reactions and 5 genes.

- 2-iminobutanoate + H+ + H2O -> 2-oxobutanoate + ammonium in the system. 2-iminobutanoate deaminase (EC 3.5.99.10), encoded by NQ536_RS03275 [WP_004853691.1]. Rhea 39976.
- 2-oxobutanoate + H+ + pyruvate -> (S)-2-aceto-2-hydroxybutanoate + CO2 in the system. (S)-2-aceto-2-hydroxybutanoate synthase;acetohydroxybutanoate synthase;pyruvate:2-oxobutanoate acetaldehydetransferase (decarboxylating) (EC 2.2.1.6), encoded by ilvB [WP_004850802.1] or ilvN [WP_004850898.1] or ilvN [WP_022058961.1] or ilvB [WP_044997691.1]. Rhea 27655; KEGG R08648.
- (S)-2-aceto-2-hydroxybutanoate + NADPH + H+ -> (R)-2,3-dihydroxy-3-methylpentanoate + NADP+ in the system. (R)-2,3-dihydroxy-3-methylpentanoate isomeroreductase;(R)-2,3-dihydroxy-3-methylpentanoate:NADP+ oxidoreductase (isomerizing) (EC 1.1.1.86), encoded by ilvC [WP_004850900.1]. Rhea 13493.
- (R)-2,3-dihydroxy-3-methylpentanoate -> (S)-3-methyl-2-oxopentanoate + H2O in the system. 2,3-dihydroxy-3-methylvalerate hydro-lyase;(R)-2,3-dihydroxy-3-methylpentanoate dehydratase;dihydroxy-acid dehydratase (EC 4.2.1.9), encoded by ilvD [WP_044997690.1]. Rhea 27695; KEGG R05070.

Genes: NQ536_RS03275, ilvD, ilvB, ilvN, ilvC